One subsystem of EMBL GEMs Ruminococcus champanellensis 18P13 JCM 17042 type strain 18P13, a genome-scale metabolic model of Ruminococcus champanellensis 18P13 JCM 17042 type strain 18P13: 24 reactions.
The model file names no subsystems; reactions are grouped by the subsystem or pathway that their identifiers have in BiGG, VMH, KEGG or MetaCyc, so a group may be only a fragment of its pathway.

1. LalaDgluMdapDala (pentapeptide) transport via diffusion (extracellular to periplasm)
   L-alanine-D-glutamate-meso-2,6-diaminoheptanedioate-D-alanine [extracellular space] ⇌ L-alanine-D-glutamate-meso-2,6-diaminoheptanedioate-D-alanine [periplasm]

2. Adenine transport via diffusion (extracellular to periplasm)
   Adenine [extracellular space] ⇌ Adenine [periplasm]

3. GlcNAc-anhMurNAc transport via diffusion (extracellular to periplasm)
   N-Acetyl-D-glucosamine(anhydrous)N-Acetylmuramic acid [extracellular space] ⇌ N-Acetyl-D-glucosamine(anhydrous)N-Acetylmuramic acid [periplasm]

4. L-arginine transport via diffusion (extracellular to periplasm)
   L-Arginine [extracellular space] ⇌ L-Arginine [periplasm]

5. Cadmium (Cd+2) transport via diffusion (extracellular to periplasm)
   Cadmium [extracellular space] ⇌ Cadmium [periplasm]

6. Chloride (Cl-1) transport via diffusion (extracellular to periplasm)
   Chloride [extracellular space] ⇌ Chloride [periplasm]

7. Copper (Cu+2) transport via diffusion (extracellular to periplasm)
   Cu2+ [extracellular space] ⇌ Cu2+ [periplasm]

8. L-cysteine transport via diffusion (extracellular to periplasm)
   L-Cysteine [extracellular space] ⇌ L-Cysteine [periplasm]

9. Decanoate transport via diffusion (extracellular to periplasm)
   Decanoate (n-C10:0) [extracellular space] ⇌ Decanoate (n-C10:0) [periplasm]

10. Glycerophoglycerol transport via diffusion (extracellular to periplasm)
   Glycerophosphoglycerol [extracellular space] ⇌ Glycerophosphoglycerol [periplasm]

11. D-galactose transport via diffusion (extracellular to periplasm)
   D-Galactose [extracellular space] ⇌ D-Galactose [periplasm]

12. D-gluconate transport via diffusion (extracellular to periplasm)
   D-Gluconate [extracellular space] ⇌ D-Gluconate [periplasm]

13. Glucose transport via diffusion (extracellular to periplasm)
   D-Glucose [extracellular space] ⇌ D-Glucose [periplasm]

14. H2O transport via diffusion (extracellular to periplasm)
   H2O [extracellular space] ⇌ H2O [periplasm]
   Genes: none (spontaneous)

15. Hydrogen transport via diffusion (extracellular to periplasm)
   H2 [extracellular space] ⇌ H2 [periplasm]

16. L-histidine transport via diffusion (extracellular to periplasm)
   L-Histidine [extracellular space] ⇌ L-Histidine [periplasm]

17. Hexanoate transport via diffusion (extracellular to periplasm)
   Hexanoate (n-C6:0) [extracellular space] ⇌ Hexanoate (n-C6:0) [periplasm]

18. Lactose transport via diffusion (extracellular to periplasm)
   Lactose [extracellular space] ⇌ Lactose [periplasm]

19. Magnesium (Mg+2) transport via diffusion (extracellular to periplasm)
   Magnesium [extracellular space] ⇌ Magnesium [periplasm]

20. Manganese (Mn+2) transport via diffusion (extracellular to periplasm)
   Mn2+ [extracellular space] ⇌ Mn2+ [periplasm]

21. Ammonia transport via diffusion (extracellular to periplasm)
   Ammonium [extracellular space] ⇌ Ammonium [periplasm]
   Genes: none (spontaneous)

22. Octanoate transport via diffusion (extracellular to periplasm)
   Octanoate (n-C8:0) [extracellular space] ⇌ Octanoate (n-C8:0) [periplasm]

23. Pyridoxamine transport via diffusion (extracellular)
   Pyridoxamine [extracellular space] ⇌ Pyridoxamine [periplasm]

24. Zinc (Zn+2) transport via diffusion (extracellular to periplasm)
   Zinc [extracellular space] ⇌ Zinc [periplasm]

Subsystem: Transport, Outer Membrane Porin